AGORA2 Salmonella enterica subsp enterica serovar Montevideo str 414877: Reactions with no subsystem
Organism: Salmonella enterica subsp enterica serovar Montevideo str 414877
34 reactions and 23 genes.

1. ATP synthase (four protons for one ATP), periplasmatic
   ADP [cytosol] + 4 H+ [periplasm] + phosphate [cytosol] -> ATP [cytosol] + H2O [cytosol] + 3 H+ [cytosol]

2. cytochrome oxidase bd (ubiquinol-8: 2 protons), periplasmatic
   2 H+ [cytosol] + 0.5 O2 [cytosol] + Ubiquinol-8 [cytosol] -> H2O [cytosol] + 2 H+ [periplasm] + Ubiquinone-8 [cytosol]

3. formate dehydrogenase (quinone-8: 2 protons), periplasmatic
   Formate [cytosol] + 3 H+ [cytosol] + Ubiquinone-8 [cytosol] -> CO2 [cytosol] + 2 H+ [periplasm] + Ubiquinol-8 [cytosol]

4. Fe2 NAD oxidoreductase
   2 Fe2+ + H+ + NAD+ <-> 2 Fe3+ + NADH  (cytosol)
   Genes: SEEM877_RS39980

5. bio1
   0.0079397 10-Formyltetrahydrofolate + 0.0079397 2-Demethylmenaquinone 8 + 0.0079397 5-Methyltetrahydrofolate + 0.0079397 acyl carrier protein + 0.0018061 Peptidoglycan polymer (n subunits) + 0.0079397 Adenosylcobalamin + 0.26756 L-alanine + 0.0079397 S-Adenosyl-L-methionine + 0.1934 L-arginine + 0.14833 L-asparagine + 0.14833 L-aspartate + 41.2914 ATP + 0.0079397 calcium(2+) + 0.0079397 Chloride + 0.0085871 cardiolipin (tetraoctadecanoyl, n-C18:0) + 0.0085871 cardiolipin (14-methyl-hexadecanoyl, anteiso-C17) + 0.0085871 cardiolipin (15-methyl-hexadecanoyl, iso-C17) + 0.0079397 CoA + 0.0079397 Co2+ + 0.025039 core oligosaccharide lipid A + 0.026124 CTP + 0.0079397 Cu2+ + 0.056954 L-cysteine + 0.012845 dATP + 0.014028 dCTP + 0.014028 dGTP + DNA replication + 0.012845 dTTP + 0.0079397 FAD + 0.0079397 Fe2+ + 0.0079397 Fe3+ + 0.261 L-glutamine + 0.261 L-glutamate + 0.40933 Glycine + 0.0079397 Reduced glutathione + 0.042403 GTP + 41.257 H+ + 0.081948 L-histidine + 0.27043 L-isoleucine + 0.0079397 potassium + 0.02504 KDO(2)-lipid IV(A) with laurate + 0.34746 L-leucine + 0.3237 L-lysine + 0.1135 L-methionine + 0.0079397 magnesium + 0.0079397 Mn2+ + 0.0079397 Menaquinone 8 + 0.0079397 NAD+ + 0.0079397 NADP+ + 0.0085871 phosphatidylethanolamine (dioctadecanoyl, n-C18:0) + 0.0085871 Phosphatidylethanolamine (14-methyl-hexadecanoyl, anteiso-C17) + 0.0085871 Phosphatidylethanolamine (15-methyl-hexadecanoyl, iso-C17) + 0.0085871 Phosphatidylglycerol (dioctadecanoyl, n-C18:0) + 0.0085871 Phosphatidylglycerol (14-methyl-hexadecanoyl, anteiso-C17) + 0.0085871 Phosphatidylglycerol (15-methyl-hexadecanoyl, iso-C17) + 0.17619 L-phenylalanine + 0.0079397 Protoheme + 0.16103 L-proline + Protein biosynthesis + 0.0079397 Putrescine + 0.0079397 Pyridoxal 5-phosphate + 0.0079397 Ubiquinone-8 + 0.0079397 Riboflavin + RNA transcription + 0.21675 L-serine + 0.0079397 Siroheme + 0.0079397 sulfate + 0.0079397 Spermidine + 0.0079397 5,6,7,8-Tetrahydrofolate + 0.0079397 Thiamine diphosphate + 0.18684 L-threonine + 0.054496 L-tryptophan + 0.11104 L-tyrosine + 0.0018061 Undecaprenyl diphosphate + 0.028225 UTP + 0.30772 L-valine + 0.0079397 Zinc -> 0.0072242 Peptidoglycan polymer (n-1 subunits) + 41.257 ADP + 0.0079397 apoprotein + Produced biomass + 0.0079397 Cobinamide + 0.0079397 5,6-Dimethylbenzimidazole + 45.354 H2O + 41.2491 phosphate + 0.18489 Diphosphate  (cytosol)

6. flavin reductase (NAD), EC 1.5.1.36, 1.5.1.41
   H+ + NADH + Riboflavin -> NAD+ + Reduced riboflavin  (cytosol)
   Genes: SEEM877_RS43335

7. frdo, EC 1.18.1.2
   Reduced ferredoxin + NADP+ -> Oxidized ferredoxin + H+ + NADPH  (cytosol)
   Genes: SEEM877_RS36735 or WP_000796304.1

8. hydrogenase (ubiquinone-8: 2 protons), periplasmatic
   Hydrogen [cytosol] + 2 H+ [cytosol] + Ubiquinone-8 [cytosol] -> 2 H+ [periplasm] + Ubiquinol-8 [cytosol]

9. NADH dehydrogenase (ubiquinone-8 ), EC 1.6.5.3
   H+ + NADH + Ubiquinone-8 -> NAD+ + Ubiquinol-8  (cytosol)
   Genes: SEEM877_RS30420 or WP_000211053.1

10. NADH dehydrogenase (ubiquinone-8 & 3.5 protons), periplasmatic
   4.5 H+ [cytosol] + NADH [cytosol] + Ubiquinone-8 [cytosol] -> 3.5 H+ [periplasm] + NAD+ [cytosol] + Ubiquinol-8 [cytosol]

11. Nitrate reductase (Ubiquinol-8), periplasmatic
   2 H+ [cytosol] + Nitrate [cytosol] + Ubiquinol-8 [cytosol] -> H2O [cytosol] + 2 H+ [periplasm] + Nitrite [cytosol] + Ubiquinone-8 [cytosol]

12. nitrite Reductase (NADH), EC 1.7.1.15
   5 H+ + 3 NADH + Nitrite -> 2 H2O + 3 NAD+ + Ammonium  (cytosol)
   Genes: 858313.3.3931_50.peg

13. Nitrite reductase (NADP), EC 1.7.1.4
   5 H+ + 3 NADPH + Nitrite -> 2 H2O + 3 NADP+ + Ammonium  (cytosol)
   Genes: 858313.3.3931_50.peg

14. Cytochrome c nitrite reductase, EC 1.7.2.2
   6 Ferricytochrome c + 2 H2O + Ammonium <-> 6 Ferrocytochrome C + 8 H+ + Nitrite  (cytosol)
   Genes: SEEM877_RS33735

15. Respiratory nitrate reductase, periplasmic (Ubiquinol), periplasmatic
   Nitrate [periplasm] + Ubiquinol-8 [cytosol] -> H2O [periplasm] + Nitrite [periplasm] + Ubiquinone-8 [cytosol]

16. Ammonia-forming cytochrome c nitrite reductase, periplasmic (Menaquinol), periplasmatic
   2 H+ [periplasm] + 3 Menaquinol 8 [cytosol] + Nitrite [periplasm] -> 2 H2O [periplasm] + 3 Menaquinone 8 [cytosol] + Ammonium [periplasm]

17. Hydrogenase (menaquinone8: 2 protons), periplasmatic
   Hydrogen [cytosol] + 2 H+ [cytosol] + Menaquinone 8 [cytosol] -> 2 H+ [periplasm] + Menaquinol 8 [cytosol]

18. Cytochrome oxidase, proton pump (Menaquinol), periplasmatic
   4 H+ [cytosol] + Menaquinol 8 [cytosol] + 0.5 O2 [cytosol] -> H2O [cytosol] + 4 H+ [periplasm] + Menaquinone 8 [cytosol]

19. NADH dehydrogenase (menaquinone-8 & 0 protons), EC 1.6.5.3
   H+ + Menaquinone 8 + NADH -> Menaquinol 8 + NAD+  (cytosol)
   Genes: SEEM877_RS30420 or WP_000211053.1

20. cytochrome oxidase bd (menaquinol-8: 2 protons), periplasmatic
   2 H+ [cytosol] + Menaquinol 8 [cytosol] + 0.5 O2 [cytosol] -> H2O [cytosol] + 2 H+ [periplasm] + Menaquinone 8 [cytosol]

21. Dimethyl sulfoxide reductase (Menaquinol 8), EC 1.8.5.3
   Dimethyl sulfoxide + Menaquinol 8 -> Dimethyl sulfide + H2O + Menaquinone 8  (cytosol)
   Genes: (SEEM877_RS33880 or SEEM877_RS31220) and (SEEM877_RS39530 or SEEM877_RS33875 or SEEM877_RS31215) and (SEEM877_RS33885 or SEEM877_RS39520 or SEEM877_RS31225)

22. Dimethyl sulfoxide reductase (Menaquinol), periplasmatic
   Dimethyl sulfoxide [periplasm] + Menaquinol 8 [cytosol] -> Dimethyl sulfide [periplasm] + H2O [periplasm] + Menaquinone 8 [cytosol]

23. Nitrate reductase (Menaquinol-8), periplasmatic
   2 H+ [cytosol] + Menaquinol 8 [cytosol] + Nitrate [cytosol] -> H2O [cytosol] + 2 H+ [periplasm] + Menaquinone 8 [cytosol] + Nitrite [cytosol]

24. Respiratory nitrate reductase, periplasmic (Menaquinol), periplasmatic
   Menaquinol 8 [cytosol] + Nitrate [periplasm] -> H2O [periplasm] + Menaquinone 8 [cytosol] + Nitrite [periplasm]

25. Ammonia-forming cytochrome c nitrite reductase, periplasmic (Ubiquinol), periplasmatic
   2 H+ [periplasm] + Nitrite [periplasm] + 3 Ubiquinol-8 [cytosol] -> 2 H2O [periplasm] + Ammonium [periplasm] + 3 Ubiquinone-8 [cytosol]

26. Trimethylamine N-oxide reductase (menaquinol 8), EC 1.6.6.9
   H+ + Menaquinol 8 + Trimethylamine N-oxide -> H2O + Menaquinone 8 + trimethylamine  (cytosol)
   Genes: (SEEM877_RS31220 or SEEM877_RS33880) and (SEEM877_RS39530 or SEEM877_RS33875 or SEEM877_RS31215) and (SEEM877_RS33885 or SEEM877_RS39520 or SEEM877_RS31225)

27. Trimethylamine N-oxide reductase menaquinol 8 (extracellular) irreversible, periplasmatic
   H+ [periplasm] + Menaquinol 8 [cytosol] + Trimethylamine N-oxide [periplasm] -> H2O [periplasm] + Menaquinone 8 [cytosol] + trimethylamine [periplasm]

28. Trimethylamine N-oxide reductase demethylmenaquinol 8 (extracellular), periplasmatic
   2-Demethylmenaquinol 8 [cytosol] + H+ [periplasm] + Trimethylamine N-oxide [periplasm] <-> 2-Demethylmenaquinone 8 [cytosol] + H2O [periplasm] + trimethylamine [periplasm]

29. Hydrogenase (Demethylmenaquinone-8: 2 protons), EC 1.12.99.6
   2-Demethylmenaquinone 8 + Hydrogen -> 2-Demethylmenaquinol 8  (cytosol)
   Genes: (SEEM877_RS37895 or SEEM877_RS32175 or SEEM877_RS27375) and (SEEM877_RS32160 or SEEM877_RS37900 or SEEM877_RS27380)

30. Dimethyl sulfoxide reductase (Demethylmenaquinol 8), EC 1.8.5.3
   2-Demethylmenaquinol 8 + Dimethyl sulfoxide -> 2-Demethylmenaquinone 8 + Dimethyl sulfide + H2O  (cytosol)
   Genes: (SEEM877_RS33885 or SEEM877_RS39520 or SEEM877_RS31225) and (SEEM877_RS31215 or SEEM877_RS33875 or SEEM877_RS39530) and (SEEM877_RS33880 or SEEM877_RS31220)

31. NADH dehydrogenase (demethylmenaquinone-8 & 0 protons), EC 1.6.5.3
   2-Demethylmenaquinone 8 + H+ + NADH -> 2-Demethylmenaquinol 8 + NAD+  (cytosol)
   Genes: WP_000211053.1 or SEEM877_RS30420

32. Dimethyl sulfoxide reductase (2-demethylmenaquinone), periplasmatic
   2-Demethylmenaquinol 8 [cytosol] + Dimethyl sulfoxide [periplasm] -> 2-Demethylmenaquinone 8 [cytosol] + Dimethyl sulfide [periplasm] + H2O [periplasm]

33. Trimethylamine N-oxide reductase (demethylmenaquinol 8), EC 1.6.6.9
   2-Demethylmenaquinol 8 + H+ + Trimethylamine N-oxide -> 2-Demethylmenaquinone 8 + H2O + trimethylamine  (cytosol)
   Genes: (SEEM877_RS33885 or SEEM877_RS39520 or SEEM877_RS31225) and (SEEM877_RS39530 or SEEM877_RS33875 or SEEM877_RS31215) and (SEEM877_RS31220 or SEEM877_RS33880)

34. sn-glycerol 3-phosphate:quinone oxidoreductase
   Glycerol 3-phosphate + Chinone <-> Dihydroxyacetone phosphate + Hydroquinone  (cytosol)
   Genes: WP_000448178.1